Results_IEM_Recon3DStar (opencobra/COBRA.papers): Pyrimidine synthesis
Organism: Homo sapiens
20 reactions and 16 genes.

1. Dihydoorotic Acid Dehydrogenase (Quinone 10) (_DHORD9), EC 1.3.3.1
   Ubiquinone-10 [mitochondrion] + dhor_S [cytosol] → Ubiquinol-10 [mitochondrion] + Orotate [cytosol]
   Genes: DHODH
   Evidence: PMID 10727948, 9693067
   Note: _06-15-05 - EC 1.3.3.1 IT based on Bader et al, 1998, Prot. Expr. Purif,., 13,414-422  (I guess it is ubiquinone but i am not sure ) (needs FMN as cofactor) v(enzyme is located in inner-membrane of mitochondria, reaction take place in cytosol (Fig. 8 Rawls et al PMID: 10727948 )

2. Orotate Phosphoribosyltransferase (_ORPT)
   Diphosphate + Orotidine 5'-phosphate ⇌ Orotate + 5-Phospho-alpha-D-ribose 1-diphosphate  (cytosol)
   Genes: UMPS
   Evidence: PMID 1503811

3. Uracil Phosphoribosyltransferase (_HMR_4343)
   Uracil + 5-Phospho-alpha-D-ribose 1-diphosphate → Diphosphate + UMP C9H11N2O9P  (cytosol)
   Genes: UPRT
   Evidence: PMID 11581500, 10856719
   Note: When situated in a membrane, sphingolipids first of all can diffuse as monomers in four directions. If we do not take into account the motions of the entire molecule that do not result in transport, like the rotation around their longitudinal axis and the wobble (279), sphingolipids can diffuse laterally in the two-dimensional plane of the membrane; they can diffuse out of the membrane into the aqueous phase, and they can flip across the membrane into the opposite lipid monolayer.18 Of these movements, only diffusion out of the membrane may result in transport between cellular organelles. The 

4. Uridine Kinase (ATP:Uridine) (_URIK1), EC 2.7.4.14
   ATP + Uridine → H+ + ADP + UMP C9H11N2O9P  (cytosol)
   Genes: UCK2 or UCK1 or UCKL1
   Evidence: PMID 10462544, 11912132

5. dTMP Kinase (_RE0452M)
   DATP + DTMP C10H13N2O8P ⇌ DADP + DTDP  (mitochondrion)
   Evidence: PMID 10049700, 10574970, 11389679, 11557028, 11564694, 12824232, 12930836, 14574404, 16288981, 911815

6. Nucleoside-Diphosphate Kinase (_RE0453M)
   DATP + DTDP ⇌ DADP + DTTP  (mitochondrion)
   Genes: NME4
   Evidence: PMID 10049700, 10574970, 11389679, 11557028, 11564694, 12824232, 12930836, 14574404, 16288981, 911815

7. Nucleoside-Diphosphate Kinase (_RE0453C)
   DATP + DTDP ⇌ DADP + DTTP  (cytosol)
   Evidence: PMID 10049700, 10574970, 11389679, 11557028, 11564694, 12824232, 12930836, 14574404, 16288981, 911815

8. Pyruvate Kinase (_RE2954C), EC 2.4.1.47
   H+ + Phosphoenolpyruvate + DTDP ⇌ Pyruvate + DTTP  (cytosol)
   Genes: PKM
   Evidence: PMID 423891, 9125199

9. Nucleoside-Diphosphate Kinase (_RE0453N)
   DATP + DTDP ⇌ DADP + DTTP  (nucleus)
   Genes: NME1 or NME2
   Evidence: PMID 10049700, 10574970, 11389679, 11557028, 11564694, 12824232, 12930836, 14574404, 16288981, 911815

10. Ribonucleoside-Diphosphate Reductase (_RE0456N)
   UTP + Reduced thioredoxin ⇌ H2O + DUTP + Oxidized thioredoxin  (nucleus)
   Genes: RRM2B
   Evidence: PMID 10049700, 10574970, 11389679, 11557028, 11564694, 12824232, 12930836, 14574404, 16288981, 911815

11. Thymidine Kinase (_RE1530C), EC 4.2.1.17
   DGTP + Deoxyuridine ⇌ H+ + DGDP + DUMP  (cytosol)
   Evidence: PMID 10407780, 7775433, 7923814, 9568246, 9920399
   Note: IT - fixed proton

12. Thymidine Kinase (_RE1530M), EC 4.2.1.17
   DGTP + Deoxyuridine ⇌ H+ + DGDP + DUMP  (mitochondrion)
   Genes: TK2
   Evidence: PMID 10407780, 7923814, 9568246, 9920399

13. dTMP Kinase in Mitochondria (_DTMPKm)
   ATP + DTMP C10H13N2O8P → ADP + DTDP  (mitochondrion)
   Genes: DTYMK
   Note: the 1,25-dihydroxy vitamin D3 binds to the vitamin D binding protein, migrates to the nucleus and accelerates genomic actions.

14. Urik3 (_URIK3)
   ITP + Uridine → H+ + IDP + UMP C9H11N2O9P  (cytosol)
   Evidence: PMID 21343587
   Note: AH: p-cresol sulfate circulating in blood is transported in the kidney, where it causes uraemic toxicity.

15. Carbamoyl-Phosphate Synthase (Glutamine-Hydrolysing) (_CBPS)
   H2O + 2 ATP + Bicarbonate + L-Glutamine → 2 H+ + 2 ADP + Phosphate + L-Glutamate + Carbamoyl phosphate  (cytosol)
   Genes: CAD

16. Aspartate Carbamoyltransferase (Reversible) (_ASPCTr), EC 2.1.3.2
   L-Aspartate + Carbamoyl phosphate ⇌ H+ + Phosphate + N-Carbamoyl-L-aspartate  (cytosol)
   Genes: CAD
   Evidence: PMID 2565865, 8619816

17. Dihydroorotase (_DHORTS)
   H2O + dhor_S ⇌ H+ + N-Carbamoyl-L-aspartate  (cytosol)
   Genes: CAD

18. CTP Synthase (Glutamine) (_CTPS2)
   H2O + ATP + L-Glutamine + UTP → 2 H+ + ADP + Phosphate + L-Glutamate + CTP  (cytosol)
   Genes: CTPS1 or CTPS2

19. Orotidine-5'-Phosphate Decarboxylase (_OMPDC)
   H+ + Orotidine 5'-phosphate → CO2 + UMP C9H11N2O9P  (cytosol)
   Genes: UMPS

20. dCTP Deaminase (_HMR_4672)
   H2O + H+ + DCTP → Ammonium + DUTP  (cytosol)
   Evidence: PMID 8145081
   Note: The data also clearly demonstrate that the efficiency of Fe and Zn transfer across the epithelial barrier can be decreased by lesser phosphorylated derivatives of IPo- This effect is largely dependent on the degree of phosphorylation of inositol. Finally, the results raise the possibility that intestinal cells may take up inositol phosphate-metal complexes that require cellular metabolism before the micronutrients can be transferred across the basolateral surface to complete the process of absorption.

Genes: CAD, DHODH, UMPS, UCK2, UCK1, UCKL1, NME4, NME1, NME2, RRM2B, TK2, PKM, DTYMK, CTPS1, CTPS2, UPRT